Linoleate metabolism in Homo sapiens
Subsystem of Generic genome-scale metabolic model of Homo sapiens (QuantitativeBiology/ai-hackathon-humangem), a genome-scale metabolic model of Homo sapiens. It holds 35 reactions and 59 genes.

- linoleate + O2 => 9(S)-HPODE in the cytosol. linoleate:oxygen 9-oxidoreductase, no gene assigned.
- 9(S)-HPODE + H+ + NADPH <=> 9-hydroxyoctadecadienoate + H2O + NADP+ in the cytosol. prostaglandin-endoperoxide synthase (9(S)-HPODE) (EC 1.14.99.1), encoded by PTGS2 or PTGS1.
- linoleate + O2 => 11-HpODE in the cytosol. linoleate:oxygen 11S-oxidoreductase (EC 1.13.11.45), no gene assigned. PMID 11686005.
- linoleate + O2 => 13(S)-HPODE in the cytosol. Linoleate:oxygen 13-oxidoreductase (EC 1.13.11.12, 1.13.11.33), encoded by ALOX15 or ALOX15B.
- 13(S)-HPODE + H+ + NADPH => 13(S)-HODE + H2O + NADP+ in the cytosol. glutathione peroxidase (13(S)-HPODE) (EC 1.11.1.9), encoded by GPX7 or PRDX6 or GPX8 or GPX4 or GPX2 or GPX6 or GPX3 or GPX5 or GPX1.
- 13(S)-HPODE + H2O <=> 4-hydroperoxy-2-nonenal + nonanoic acid in the cytosol. 13(S)-HPODE hydrolysis, no gene assigned. PMID 11408659, 11686005.
- 4-hydroperoxy-2-nonenal <=> 4-oxo-2-nonenal + H2O in the cytosol. 4-hydroperoxy-2-nonenal to 4-oxo-2-nonenal conversion, no gene assigned. PMID 11408659, 11686005.
- 1-hydroperoxy-8-carboxyoctyl-3,4-epoxynon-(2E)-enyl-ether <=> 4-oxo-2-nonenal + azelaic acid + 3 H+ in the cytosol. 1-hydroperoxy-8-carboxyoctyl-3,4... to 4-oxo-2-nonenal conversion, no gene assigned. PMID 11686005, 11408659.
- 1-hydroperoxy-8-carboxyoctyl-3,4-epoxynon-(2E)-enyl-ether <=> 3,4-epoxynonanal + azelaic acid + H+ in the cytosol. 1-hydroperoxy-8-carboxyoctyl-3,4... to 3,4-epoxynonanal conversion, no gene assigned. PMID 11686005, 11408659.
- 3,4-epoxynonanal <=> 4-hydroxy-2-nonenal in the cytosol. 3,4-epoxynonanal to 4-hydroxy-2-nonenal conversion, no gene assigned. PMID 11686005, 11408659.
- 13(S)-HPODE + ferricytochrome C + H+ <=> 13-oxy-radical-octadecadienoate + ferrocytochrome C + H2O in the cytosol. 13(S)-HPODE to 13-oxy-radical-octadecadienoate conversion, no gene assigned.
- 13-oxo-(9Z,11E)-tridecadienoate + pentyl radical <=> 13-oxy-radical-octadecadienoate in the cytosol. 13-oxo-(9Z,11E)-tridecadienoate to 13-oxy-radical-octadecadienoate conversion, no gene assigned. PMID 11742529.
- 12,13-epoxylinoleic acid-radical <=> 13-oxy-radical-octadecadienoate in the cytosol. 12,13-epoxylinoleic acid-radical to 13-oxy-radical-octadecadienoate conversion, no gene assigned. PMID 11742529.
- 12,13-epoxy-9-alkoxy-(10E)-octadecenoate + ferricytochrome C + H2O <=> 12,13-epoxy-9-hydroperoxy-(10E)-octadecenoate + ferrocytochrome C + H+ in the cytosol. 12,13-epoxy-9-alkoxy-(10E)... to 12,13-epoxy-9-hydroperoxy... conversion, no gene assigned.
- 12,13-epoxy-9-hydroperoxy-(10E)-octadecenoate + monodehydroascorbate <=> 12,13-epoxylinoleic acid-radical + ascorbate + O2 in the cytosol. 12,13-epoxy-9-hydroperoxy... to 12,13-epoxylinoleic acid-radical conversion, no gene assigned. PMID 11742529.
- H+ + linoleate + NADPH + O2 => 9(10)-EpOME + H2O + NADP+ in the cytosol. unspecific monooxygenase (linoleate) (EC 1.14.14.1), encoded by CYP3A43 or CYP2D6 or CYP3A5 or CYP2E1 or CYP2J2 or CYP1B1 or CYP2C9 or CYP2C8 or CYP1A1 or CYP1A2 or CYP4B1 or CYP2U1 or CYP3A4 or CYP2C19 or CYP2S1 or CYP4F11 or CYP4Z1 or CYP4F12 or CYP4F8 or CYP2B6 or CYP2F1 or CYP2A13 or CYP2A7 or CYP2A6.
- 9(10)-EpOME + H2O <=> 9,10-hydroxyoctadec-12(Z)-enoate in the cytosol. 9(10)-EpOME hydrolase (EC 3.3.2.9, 3.3.2.10), encoded by EPHX2 or EPHX1. PMID 10933884.
- 9,10-hydroxyoctadec-12(Z)-enoate + UDP-glucuronate <=> 9-hydroxy-10-O-D-glucuronoside-(12Z)-octadecenoate + H+ + UDP in the cytosol. glucuronosyltransferase (9,10-hydroxyoctadec-12(Z)-enoate) (EC 2.4.1.17), encoded by UGT2B10 or UGT2A3 or UGT2B28 or UGT3A1 or UGT2B4 or UGT1A6 or UGT3A2 or UGT2B7 or UGT2A1 or UGT2B15 or UGT2B17 or UGT2B11 or UGT1A5 or UGT1A9 or UGT1A1 or UGT1A8 or UGT1A10 or UGT1A3 or UGT1A7 or UGT1A4. PMID 10933884.
- 10-hydroxy-octadec-(12Z)-enoate-9-beta-D-glucuronide + H+ + UDP <=> 9,10-hydroxyoctadec-12(Z)-enoate + UDP-glucuronate in the cytosol. glucuronosyltransferase (10-hydroxy-octadec-(12Z)-enoate-9-beta-D-glucuronide) (EC 2.4.1.17), encoded by UGT2B10 or UGT2A3 or UGT2B28 or UGT3A1 or UGT2B4 or UGT1A6 or UGT3A2 or UGT2B7 or UGT2A1 or UGT2B15 or UGT2B17 or UGT2B11 or UGT1A5 or UGT1A9 or UGT1A1 or UGT1A8 or UGT1A10 or UGT1A3 or UGT1A7 or UGT1A4. PMID 10933884.
- 12,13-hydroxyoctadec-9(z)-enoate + UDP-glucuronate <=> 12-hydroxy-13-O-D-glucuronoside-octadec-(9Z)-enoate + H+ + UDP in the cytosol. glucuronosyltransferase (12,13-hydroxyoctadec-9(z)-enoate) (EC 2.4.1.17), encoded by UGT2B10 or UGT2A3 or UGT2B28 or UGT3A1 or UGT2B4 or UGT1A6 or UGT3A2 or UGT2B7 or UGT2A1 or UGT2B15 or UGT2B17 or UGT2B11 or UGT1A5 or UGT1A9 or UGT1A1 or UGT1A8 or UGT1A10 or UGT1A3 or UGT1A7 or UGT1A4. PMID 10933884.
- 12,13-hydroxyoctadec-9(z)-enoate + UDP-glucuronate <=> 12-O-D-glucuronoside-13-hydroxyoctadec-(9Z)-enoate + H+ + UDP in the cytosol. glucuronosyltransferase (12,13-hydroxyoctadec-9(z)-enoate) (EC 2.4.1.17), encoded by UGT2B10 or UGT2A3 or UGT2B28 or UGT3A1 or UGT2B4 or UGT1A6 or UGT3A2 or UGT2B7 or UGT2A1 or UGT2B15 or UGT2B17 or UGT2B11 or UGT1A5 or UGT1A9 or UGT1A1 or UGT1A8 or UGT1A10 or UGT1A3 or UGT1A7 or UGT1A4. PMID 10933884.
- H+ + linoleate + NADPH + O2 => 9(10)-EpOME + H2O + NADP+ in the endoplasmic reticulum. unspecific monooxygenase (linoleate) (EC 1.14.14.1), encoded by CYP3A43 or CYP2D6 or CYP3A5 or CYP2E1 or CYP2J2 or CYP1B1 or CYP2C9 or CYP2C8 or CYP1A1 or CYP1A2 or CYP4B1 or CYP2U1 or CYP3A4 or CYP2C19 or CYP2S1 or CYP4F11 or CYP4Z1 or CYP4F12 or CYP4F8 or CYP2B6 or CYP2F1 or CYP2A13 or CYP2A7 or CYP2A6.
- 9(10)-EpOME + H2O <=> 9,10-hydroxyoctadec-12(Z)-enoate in the endoplasmic reticulum. 9(10)-EpOME hydrolase (EC 3.3.2.9, 3.3.2.10), encoded by EPHX2 or EPHX1. PMID 10933884.
- 9,10-hydroxyoctadec-12(Z)-enoate + UDP-glucuronate => 9-hydroxy-10-O-D-glucuronoside-(12Z)-octadecenoate + H+ + UDP in the endoplasmic reticulum. glucuronosyltransferase (9,10-hydroxyoctadec-12(Z)-enoate) (EC 2.4.1.17), encoded by UGT2B10 or UGT2A3 or UGT2B28 or UGT3A1 or UGT2B4 or UGT1A6 or UGT3A2 or UGT2B7 or UGT2A1 or UGT2B15 or UGT2B17 or UGT2B11 or UGT1A5 or UGT1A9 or UGT1A1 or UGT1A8 or UGT1A10 or UGT1A3 or UGT1A7 or UGT1A4. PMID 10933884.
- 9,10-hydroxyoctadec-12(Z)-enoate + UDP-glucuronate => 10-hydroxy-octadec-(12Z)-enoate-9-beta-D-glucuronide + H+ + UDP in the endoplasmic reticulum. glucuronosyltransferase (9,10-hydroxyoctadec-12(Z)-enoate) (EC 2.4.1.17), encoded by UGT2B10 or UGT2A3 or UGT2B28 or UGT3A1 or UGT2B4 or UGT1A6 or UGT3A2 or UGT2B7 or UGT2A1 or UGT2B15 or UGT2B17 or UGT2B11 or UGT1A5 or UGT1A9 or UGT1A1 or UGT1A8 or UGT1A10 or UGT1A3 or UGT1A7 or UGT1A4. PMID 10933884.
- H+ + linoleate + NADPH + O2 => 12(13)-EpOME + H2O + NADP+ in the cytosol. unspecific monooxygenase (linoleate) (EC 1.14.14.1), encoded by CYP3A43 or CYP2D6 or CYP3A5 or CYP2E1 or CYP2J2 or CYP1B1 or CYP2C9 or CYP2C8 or CYP1A1 or CYP1A2 or CYP4B1 or CYP2U1 or CYP3A4 or CYP2C19 or CYP2S1 or CYP4F11 or CYP4Z1 or CYP4F12 or CYP4F8 or CYP2B6 or CYP2F1 or CYP2A13 or CYP2A7 or CYP2A6.
- 12(13)-EpOME + H2O <=> 12,13-hydroxyoctadec-9(z)-enoate in the cytosol. microsomal epoxide hydrolase (12(13)-EpOME) (EC 3.3.2.9, 3.3.2.10), encoded by EPHX2 or EPHX1. PMID 10933884.
- H+ + linoleate + NADPH + O2 => 12(13)-EpOME + H2O + NADP+ in the endoplasmic reticulum. unspecific monooxygenase (linoleate) (EC 1.14.14.1), encoded by CYP3A43 or CYP2D6 or CYP3A5 or CYP2E1 or CYP2J2 or CYP1B1 or CYP2C9 or CYP2C8 or CYP1A1 or CYP1A2 or CYP4B1 or CYP2U1 or CYP3A4 or CYP2C19 or CYP2S1 or CYP4F11 or CYP4Z1 or CYP4F12 or CYP4F8 or CYP2B6 or CYP2F1 or CYP2A13 or CYP2A7 or CYP2A6.
- 12(13)-EpOME + H2O <=> 12,13-hydroxyoctadec-9(z)-enoate in the endoplasmic reticulum. microsomal epoxide hydrolase (12(13)-EpOME) (EC 3.3.2.9, 3.3.2.10), encoded by EPHX2 or EPHX1. PMID 10933884.
- 12,13-hydroxyoctadec-9(z)-enoate + UDP-glucuronate => 12-hydroxy-13-O-D-glucuronoside-octadec-(9Z)-enoate + H+ + UDP in the endoplasmic reticulum. glucuronosyltransferase (12,13-hydroxyoctadec-9(z)-enoate) (EC 2.4.1.17), encoded by UGT2B10 or UGT2A3 or UGT2B28 or UGT3A1 or UGT2B4 or UGT1A6 or UGT3A2 or UGT2B7 or UGT2A1 or UGT2B15 or UGT2B17 or UGT2B11 or UGT1A5 or UGT1A9 or UGT1A1 or UGT1A8 or UGT1A10 or UGT1A3 or UGT1A7 or UGT1A4. PMID 10933884.
- 12,13-hydroxyoctadec-9(z)-enoate + UDP-glucuronate => 12-O-D-glucuronoside-13-hydroxyoctadec-(9Z)-enoate + H+ + UDP in the endoplasmic reticulum. glucuronosyltransferase (12,13-hydroxyoctadec-9(z)-enoate) (EC 2.4.1.17), encoded by UGT2B10 or UGT2A3 or UGT2B28 or UGT3A1 or UGT2B4 or UGT1A6 or UGT3A2 or UGT2B7 or UGT2A1 or UGT2B15 or UGT2B17 or UGT2B11 or UGT1A5 or UGT1A9 or UGT1A1 or UGT1A8 or UGT1A10 or UGT1A3 or UGT1A7 or UGT1A4. PMID 10933884.
- 12,13-epoxy-9-alkoxy-(10E)-octadecenoate + H+ <=> octanoate radical + trans-4,5-epoxy-(2E)-decenal in the cytosol. 12,13-epoxy-9-alkoxy-(10E)-octadecenoate to octanoate radical conversion, no gene assigned. PMID 11742529.
- 12,13-epoxy-9-alkoxy-(10E)-octadecenoate + H2O => 9,10-12,13-diepoxy-octadecanoate + hydroxide in the cytosol. 12,13-epoxy-9-alkoxy-(10E)-octadecenoate hydrolysis, no gene assigned. PMID 11686005, 11408659.
- 9,10-12,13-diepoxy-octadecanoate + O2 => 1-hydroperoxy-8-carboxyoctyl-3,4-epoxynon-(2E)-enyl-ether in the cytosol. 9,10-12,13-diepoxy-octadecanoate to 1-hydroperoxy-8-carboxyoctyl... conversion, no gene assigned. PMID 11686005, 11408659.
- 9,10-12,13-diepoxy-octadecanoate => 12,13-epoxy-9-alkoxy-(10E)-octadecenoate + H+ in the cytosol. enoyl-CoA hydratase (9,10-12,13-diepoxy-octadecanoate) (EC 4.2.1.17), no gene assigned. PMID 11408659, 11686005.

Genes: PTGS2, PTGS1, ALOX15, ALOX15B, GPX7, PRDX6, GPX8, GPX4, GPX2, GPX6, GPX3, GPX5, GPX1, CYP3A43, CYP2D6, CYP3A5, CYP2E1, CYP2J2, CYP1B1, CYP2C9, CYP2C8, CYP1A1, CYP1A2, CYP4B1, CYP2U1, CYP3A4, CYP2C19, CYP2S1, CYP4F11, CYP4Z1, CYP4F12, CYP4F8, CYP2B6, CYP2F1, CYP2A13, CYP2A7, CYP2A6, EPHX2, EPHX1, UGT2B10, UGT2A3, UGT2B28, UGT3A1, UGT2B4, UGT1A6, UGT3A2, UGT2B7, UGT2A1, UGT2B15, UGT2B17, UGT2B11, UGT1A5, UGT1A9, UGT1A1, UGT1A8, UGT1A10, UGT1A3, UGT1A7, UGT1A4